A KEGG organism pathway
Organism: Novosphingobium sp. PP1Y (Prokaryotes > Bacteria > Alphaproteobacteria > Novosphingobium)
Projected from a reference pathway through KEGG orthologs, so not all of it need apply to this organism.

Reaction sequence 1:
1) Nitrate => Nitrite. Nitrite + Acceptor + H2O <=> Nitrate + Reduced acceptor (R00798, EC 1.7.99.-). Catalysed by assimilatory nitrate reductase catalytic subunit: PP1Y_AT9994.
2) Nitrite => Ammonia. Ammonia + 3 NAD+ + 2 H2O <=> Nitrite + 3 NADH + 3 H+ (R00787, EC 1.7.1.4). Catalysed by nitrite reductase [NAD(P)H] small subunit: PP1Y_AT9988; nitrite reductase [NAD(P)H] large subunit: PP1Y_AT9967. Alternatively: Ammonia + 3 NADP+ + 2 H2O <=> Nitrite + 3 NADPH + 3 H+ (R00789, EC 1.7.1.4). Catalysed by nitrite reductase [NAD(P)H] small subunit: PP1Y_AT9988; nitrite reductase [NAD(P)H] large subunit: PP1Y_AT9967.

This pathway is Nitrogen cycle - Novosphingobium sp. PP1Y.
KEGG pathway npp01310
Class: Pathway map

This map is essentially the same as map00910 Nitrogen metabolism, but an emphasis here is how chemical compounds are transformed as a biogeochemical cycle and how different microorganisms are involved in specific transformation processes represented by KEGG module M numbers. They include: nitrogen fixation of converting atmospheric nitrogen to ammonia by diazotrophs, such as Rhizobium and Klebsiella, nitrification or oxidation of ammonia to nitrite and nitrate by denitrifying bacteria, such as Nitrosospira, denitrification or reduction of nitrate ultimately to molecular nitrogen by denitrifying bacteria, such as Pseudomonas, dissimilatory nitrate reduction from nitrate to ammonia by many bacteria including Enterobacteria, and annamox or anaerobic ammonium oxidation for conversion of nitrite and ammonium ion directly to molecular nitrogen by certain Planctomycetota. In the nitrogen cycle, eukaryotes are involved only in the energy-consuming assimilatory nitrate reduction. More details of organism groups responsible for each transformation step can be viewed from Taxonomy mapping.

Modules complete in this genome:
  Assimilatory nitrate reduction, nitrate => ammonia (M00531)
